gmx (ericamanga/SoybeanSeedModel): Reactions with no subsystem (part 8 of 15)
Organism: an organism or community that the file does not name
2668 reactions and 6126 genes.

- 2 H+ + 2 NADPH + 2 oxygen + zeaxanthin -> 2 NADP+ + 2 H2O + violaxanthin in the cytosol. RXN-13193, encoded by GLYMA.04G180600 or GLYMA.20G058100 or GLYMA.11G055700 or GLYMA.17G174500 or GLYMA.01G186200 or GLYMA.02G289400 or GLYMA.09G098900 or GLYMA.14G153300 or GLYMA.17G075800 or GLYMA.09G000600 or GLYMA.14G025600 or GLYMA.15G205900 or GLYMA.13G155200.
- 2 oxygen + violaxanthin -> 4,9-dimethyldodeca-2,4,6,8,10-pentaene-1,12-dial + 2 5,6-epoxy-3-hydroxy-9-apo-beta;-caroten-9-one in the cytosol. RXN-7886, encoded by GLYMA.13G202200 or GLYMA.12G236700.
- violaxanthin <-> trans-neoxanthin in the cytosol. RXN1F-155, encoded by GLYMA.08G365700 or GLYMA.19G047800 or GLYMA.18G296600 or GLYMA.12G186300 or GLYMA.13G315200.
- trans-neoxanthin -> 9'-cis-neoxanthin in the cytosol. neoxanthin isomerase, no gene assigned.
- oxygen + 9'-cis-neoxanthin -> 2-cis,4-trans-xanthoxin + (3S,5R,6R)-3,5-dihydroxy-6,7-didehydro-5,6-dihydro-12'-apo-beta;-caroten-12'-al in the cytosol. RXN-698, encoded by GLYMA.01G154900 or GLYMA.05G140900 or GLYMA.06G085000 or GLYMA.08G176300 or GLYMA.08G096200 or GLYMA.04G083500 or GLYMA.15G250100 or GLYMA.08G255400 or GLYMA.04G083600 or GLYMA.06G085100.
- NAD + 2-cis,4-trans-xanthoxin -> H+ + NADH + (+)-cis-abscisic aldehyde in the cytosol. 1.1.1.288-RXN, encoded by GLYMA.08G255600 or GLYMA.18G209200 or GLYMA.16G049500 or GLYMA.03G041500 or GLYMA.09G279800 or GLYMA.11G151700 or GLYMA.11G151400.
- (+)-cis-abscisic aldehyde + oxygen + H2O -> H+ + hydrogen peroxide + 2-cis-abscisate in the cytosol. 1.2.3.14-RXN, no gene assigned.
- H+ + NADPH + oxygen + 2-cis-abscisate -> NADP+ + H2O + 8'-hydroxyabscisate in the cytosol. 1.14.13.93-RXN, encoded by GLYMA.02G053700 or GLYMA.07G126700 or GLYMA.17G133900 or GLYMA.04G030200 or GLYMA.16G076600 or GLYMA.02G132200 or GLYMA.07G212700 or GLYMA.02G083200 or GLYMA.09G218600 or GLYMA.05G051900 or GLYMA.02G083000 or GLYMA.17G242200 or GLYMA.16G109300 or GLYMA.06G030200 or GLYMA.09G282900 or GLYMA.16G168900 or GLYMA.14G082900 or GLYMA.01G153300 or GLYMA.16G110700 or GLYMA.12G146400 or GLYMA.16G168600.
- 8'-hydroxyabscisate -> phaseic acid in the cytosol. RXN-8153, no gene assigned.
- 2-cis-abscisate + UDP-alpha;-D-glucose -> UDP + beta;-D-glucopyranosyl abscisate in the cytosol. RXN-8155, encoded by GLYMA.10G262700 or GLYMA.02G104400 or GLYMA.07G215500 or GLYMA.02G104500 or GLYMA.17G166500 or GLYMA.02G104300.
- oxygen + 9'-cis-neoxanthin -> 5,6-epoxy-3-hydroxy-12'-apo-beta;-caroten-12'-al + grasshopper ketone in the cytosol. RXN-7893, encoded by GLYMA.13G202200 or GLYMA.12G236700.
- oxygen + 5,6-epoxy-3-hydroxy-12'-apo-beta;-caroten-12'-al -> 4,9-dimethyldodeca-2,4,6,8,10-pentaene-1,12-dial + 5,6-epoxy-3-hydroxy-9-apo-beta;-caroten-9-one in the cytosol. RXN-7892, encoded by GLYMA.13G202200 or GLYMA.12G236700.
- oxygen + 9'-cis-neoxanthin -> 5,6-epoxy-3-hydroxy-9-apo-beta;-caroten-9-one + 3,5-dihydroxy-6,7-didehydro-12'-apo-beta;-caroten-12'-al in the cytosol. RXN-7894, encoded by GLYMA.13G202200 or GLYMA.12G236700.
- oxygen + 3,5-dihydroxy-6,7-didehydro-12'-apo-beta;-caroten-12'-al -> 4,9-dimethyldodeca-2,4,6,8,10-pentaene-1,12-dial + grasshopper ketone in the cytosol. RXN-7895, encoded by GLYMA.13G202200 or GLYMA.12G236700.
- 2 H+ + 2 NADH + 2 oxygen + zeaxanthin -> 2 NAD + 2 H2O + violaxanthin in the cytosol. RXN-13193, encoded by GLYMA.04G180600 or GLYMA.20G058100 or GLYMA.11G055700 or GLYMA.17G174500 or GLYMA.01G186200 or GLYMA.02G289400 or GLYMA.09G098900 or GLYMA.14G153300 or GLYMA.17G075800 or GLYMA.09G000600 or GLYMA.14G025600 or GLYMA.15G205900 or GLYMA.13G155200.
- 2 oxygen + zeaxanthin -> 4,9-dimethyldodeca-2,4,6,8,10-pentaene-1,12-dial + 2 3-hydroxy-beta;-ionone in the cytosol. RXN-7885, encoded by GLYMA.13G202200 or GLYMA.12G236700.
- H+ + NADPH + oxygen + zeaxanthin -> NADP+ + H2O + antheraxanthin in the cytosol. zeaxanthin epoxidase, encoded by GLYMA.04G180600 or GLYMA.20G058100 or GLYMA.02G289400 or GLYMA.09G098900 or GLYMA.14G153300 or GLYMA.17G075800 or GLYMA.01G186200 or GLYMA.17G174500 or GLYMA.09G000600 or GLYMA.14G025600 or GLYMA.15G205900 or GLYMA.13G155200 or GLYMA.11G055700.
- H+ + NADPH + oxygen + antheraxanthin -> NADP+ + H2O + violaxanthin in the cytosol. antheraxanthin epoxidase, encoded by GLYMA.04G180600 or GLYMA.20G058100 or GLYMA.02G289400 or GLYMA.09G098900 or GLYMA.14G153300 or GLYMA.17G075800 or GLYMA.01G186200 or GLYMA.17G174500 or GLYMA.09G000600 or GLYMA.14G025600 or GLYMA.15G205900 or GLYMA.13G155200 or GLYMA.11G055700.
- H+ + NADH + oxygen + antheraxanthin -> NAD + H2O + violaxanthin in the cytosol. antheraxanthin epoxidase, encoded by GLYMA.04G180600 or GLYMA.20G058100 or GLYMA.02G289400 or GLYMA.09G098900 or GLYMA.14G153300 or GLYMA.17G075800 or GLYMA.01G186200 or GLYMA.17G174500 or GLYMA.09G000600 or GLYMA.14G025600 or GLYMA.15G205900 or GLYMA.13G155200 or GLYMA.11G055700.
- H+ + NADH + oxygen + zeaxanthin -> NAD + H2O + antheraxanthin in the cytosol. zeaxanthin epoxidase, encoded by GLYMA.04G180600 or GLYMA.20G058100 or GLYMA.02G289400 or GLYMA.09G098900 or GLYMA.14G153300 or GLYMA.17G075800 or GLYMA.01G186200 or GLYMA.17G174500 or GLYMA.09G000600 or GLYMA.14G025600 or GLYMA.15G205900 or GLYMA.13G155200 or GLYMA.11G055700.
- 2 oxygen + zeaxanthin -> 2 (3S)-3-hydroxycyclocitral + crocetin dialdehyde in the cytosol. RXN-8469, encoded by GLYMA.01G154900.
- L-ascorbate + Fe3+ -> IRON(II) + monodehydroascorbate radical in the cytosol. RXN-15598, encoded by GLYMA.13G047600 or GLYMA.20G012400 or GLYMA.07G174600 or GLYMA.01G089700 or GLYMA.20G012500 or GLYMA.08G094000 or GLYMA.02G101300 or GLYMA.19G044200 or GLYMA.05G138800 or GLYMA.20G158300 or GLYMA.10G236200.
- NADPH + 2 monodehydroascorbate radical -> H+ + NADP+ + 2 L-ascorbate in the cytosol. monodehydroascorbate reductase (NADPH), encoded by GLYMA.10G067500 or GLYMA.11G209100.
- 2 H+ + hydrogen peroxide + 2 L-ascorbate -> 2 H2O + 2 monodehydroascorbate radical in the cytosol. L-ascorbate peroxidase, encoded by GLYMA.02G209000 or GLYMA.19G103900 or GLYMA.15G180400 or GLYMA.01G162400 or GLYMA.14G177200 or GLYMA.12G073100 or GLYMA.12G032300 or GLYMA.10G072600 or GLYMA.04G248300 or GLYMA.01G164600 or GLYMA.11G107200 or GLYMA.01G164700 or GLYMA.06G114400 or GLYMA.11G078400 or GLYMA.19G051400 or GLYMA.U021900 or GLYMA.11G080900 or GLYMA.06G068200.
- 2 monodehydroascorbate radical -> H+ + L-dehydro-ascorbate + L-ascorbate in the cytosol. L-ascorbate peroxidase, no gene assigned.
- 4 H+ + oxygen + 4 L-ascorbate -> 2 H2O + 4 monodehydroascorbate radical in the cytosol. RXN-3541, encoded by GLYMA.06G307100 or GLYMA.05G082900 or GLYMA.15G109000 or GLYMA.19G054000 or GLYMA.13G033600 or GLYMA.07G261800 or GLYMA.14G041300 or GLYMA.12G192800 or GLYMA.17G180400 or GLYMA.01G183100 or GLYMA.06G318800 or GLYMA.08G343500 or GLYMA.05G056100 or GLYMA.20G051600 or GLYMA.08G138900 or GLYMA.11G256700 or GLYMA.17G012300 or GLYMA.06G019800 or GLYMA.12G097700 or GLYMA.04G119600 or GLYMA.07G225400 or GLYMA.05G082700 or GLYMA.20G051700 or GLYMA.20G051900 or GLYMA.17G138300 or GLYMA.U040600 or GLYMA.07G225300 or GLYMA.17G180500 or GLYMA.20G025200 or GLYMA.11G059200 or GLYMA.13G076900.
- H+ + hydrogen peroxide + L-ascorbate -> 2 H2O + L-dehydro-ascorbate in the cytosol. L_ASCORBATE_PEROXIDASE_RXN_c, encoded by GLYMA.U021900 or GLYMA.01G164600 or GLYMA.15G180400 or GLYMA.14G177200 or GLYMA.19G103900 or GLYMA.02G209000 or GLYMA.19G051400 or GLYMA.11G107200 or GLYMA.01G164700 or GLYMA.12G032300 or GLYMA.06G114400 or GLYMA.04G248300 or GLYMA.01G162400 or GLYMA.11G080900 or GLYMA.12G073100 or GLYMA.10G072600 or GLYMA.06G068200 or GLYMA.11G078400.
- IRON(II) + protoporphyrin IX -> 2 H+ + Heme in the cytosol. PROTOHEMEFERROCHELAT-RXN, encoded by GLYMA.U039000 or GLYMA.04G050400 or GLYMA.05G197600 or GLYMA.08G005000 or GLYMA.04G205600 or GLYMA.06G051100 or GLYMA.06G159900.
- hydrogen peroxide + IRON(II) -> OH- + Fe3+ + hydroxyl radical in the cytosol. Fenton reaction, no gene assigned.
- 2 oxygen + 2 IRON(II) -> 2 Fe3+ + 2 superoxide anion in the cytosol. RXN-12541, no gene assigned.
- 2 H+ + 2 superoxide anion -> hydrogen peroxide + oxygen in the cytosol. SUPEROX-DISMUT-RXN, encoded by GLYMA.06G144500 or GLYMA.10G117100 or GLYMA.12G178800 or GLYMA.03G242900 or GLYMA.20G050800 or GLYMA.10G193500 or GLYMA.16G153900 or GLYMA.19G240400 or GLYMA.02G087700 or GLYMA.12G081300 or GLYMA.04G221300 or GLYMA.11G192700 or GLYMA.20G196900.
- 4 H+ + oxygen + 4 IRON(II) -> 2 H2O + 4 Fe3+ in the cytosol. RXN0-1483, encoded by GLYMA.02G262500 or GLYMA.05G095400 or GLYMA.14G197500 or GLYMA.18G024600 or GLYMA.14G056800 or GLYMA.01G124500 or GLYMA.19G118800 or GLYMA.07G155200 or GLYMA.18G004600 or GLYMA.18G205800 or GLYMA.03G050100 or GLYMA.02G230400 or GLYMA.11G232600 or GLYMA.03G007300.
- oxygen + L-gulono-1,4-lactone -> H+ + hydrogen peroxide + L-ascorbate in the cytosol. RXN-13689, encoded by GLYMA.16G020100 or GLYMA.17G195100 or GLYMA.16G020000 or GLYMA.07G050900 or GLYMA.19G259300 or GLYMA.16G019900 or GLYMA.03G260600 or GLYMA.19G259400.
- H2O + L-gulono-1,4-lactone -> H+ + L-gulonate in the cytosol. RXN-8783, no gene assigned.
- 4 an oxidized c-type cytochrome + L-gulono-1,4-lactone -> 4 H+ + L-dehydro-ascorbate + 4 a reduced c-type cytochrome in the cytosol. RXN4FS-11, encoded by GLYMA.02G166300 or GLYMA.10G104100.
- alpha;-D-glucose 1-phosphate + GDP-beta;-L-galactose -> GDP-alpha;-D-glucose + beta;-L-galactose 1-phosphate in the cytosol. RXN4FS-13, encoded by GLYMA.14G021800 or GLYMA.02G292800 or GLYMA.18G092900 or GLYMA.08G319500.
- phosphate + GDP-beta;-L-galactose -> H+ + GDP + beta;-L-galactose 1-phosphate in the cytosol. RXNQT-4141, encoded by GLYMA.14G021800 or GLYMA.08G319500 or GLYMA.18G092900 or GLYMA.02G292800.
- H+ + alpha;-D-glucose 1-phosphate + TTP -> diphosphate + dTDP-alpha;-D-glucose in the cytosol. DTDPGLUCOSEPP-RXN, no gene assigned.
- dTDP-alpha;-D-glucose -> H2O + dTDP-4-dehydro-6-deoxy-alpha;-D-glucopyranose in the cytosol. DTDPGLUCDEHYDRAT-RXN, no gene assigned.
- dTDP-4-dehydro-6-deoxy-alpha;-D-glucopyranose -> dTDP-4-dehydro-beta;-L-rhamnose in the cytosol. DTDPDEHYDRHAMEPIM-RXN, encoded by GLYMA.05G050500 or GLYMA.01G215400 or GLYMA.17G132500.
- H+ + NADPH + dTDP-4-dehydro-6-deoxy-alpha;-D-glucopyranose -> NADP+ + dTDP-beta;-L-rhamnose in the cytosol. RXN-5461, encoded by GLYMA.05G050500 or GLYMA.01G215400 or GLYMA.17G132500.
- NADP+ + dTDP-beta;-L-rhamnose -> H+ + NADPH + dTDP-4-dehydro-beta;-L-rhamnose in the cytosol. DTDPDEHYRHAMREDUCT-RXN, encoded by GLYMA.07G075200 or GLYMA.03G015100 or GLYMA.01G215400 or GLYMA.05G050500 or GLYMA.17G132500.
- NAD + dTDP-beta;-L-rhamnose -> H+ + NADH + dTDP-4-dehydro-6-deoxy-alpha;-D-glucopyranose in the cytosol. DTDPRHAMSYNTHMULTI-RXN, encoded by GLYMA.05G050500 or GLYMA.01G215400 or GLYMA.17G132500.
- H+ + UTP + alpha;-D-glucose 1-phosphate <-> UDP-alpha;-D-glucose + diphosphate in the cytosol. GLUC1PURIDYLTRANS-RXN, encoded by GLYMA.12G133100 or GLYMA.09G113700 or GLYMA.11G231700 or GLYMA.18G025500 or GLYMA.10G114200 or GLYMA.14G210700 or GLYMA.02G241100 or GLYMA.19G104700 or GLYMA.06G001900 or GLYMA.18G044400 or GLYMA.U041600 or GLYMA.04G245100 or GLYMA.13G152500 or GLYMA.06G118100.
- UDP-alpha;-D-glucose + phenylacetothiohydroximate -> UDP + benzyl-desulfoglucosinolate in the cytosol. 2.4.1.195-RXN, encoded by GLYMA.02G029900 or GLYMA.01G036000.
- H2O + UDP-alpha;-D-glucose + limonin -> 2 H+ + UDP + glucosyl-limonin in the cytosol. 2.4.1.210-RXN, encoded by GLYMA.19G029600.
- UDP-alpha;-D-glucose + benzene-1,4-diol -> H+ + UDP + hydroquinone-O-beta;-D-glucopyranoside in the cytosol. 2.4.1.218-RXN, encoded by GLYMA.08G338700 or GLYMA.19G254500 or GLYMA.08G338500 or GLYMA.07G116500 or GLYMA.08G338800 or GLYMA.01G074600 or GLYMA.07G110300 or GLYMA.08G338200 or GLYMA.19G102800 or GLYMA.07G119400 or GLYMA.08G367000 or GLYMA.07G110500 or GLYMA.08G338100 or GLYMA.03G116100 or GLYMA.08G338900 or GLYMA.03G104500 or GLYMA.03G256500 or GLYMA.03G115800 or GLYMA.08G338300 or GLYMA.03G116200 or GLYMA.03G104800 or GLYMA.08G338600 or GLYMA.03G104700.
- UDP-alpha;-D-glucose + gallate -> UDP + 1-O-galloyl-beta;-D-glucose in the cytosol. GALLATE-1-BETA-GLUCOSYLTRANSFERASE-RXN, encoded by GLYMA.20G128100 or GLYMA.14G166400.
- UDP-alpha;-D-glucose + indole-3-butyrate -> UDP + indole-3-butyryl-glucose in the cytosol. RXN-11655, encoded by GLYMA.02G230900 or GLYMA.18G265700 or GLYMA.09G246000 or GLYMA.02G231000 or GLYMA.11G164600 or GLYMA.14G198100 or GLYMA.14G198300.
- UDP-alpha;-D-glucose + benzoate -> UDP + benzoyl-beta;-D-glucopyranose in the cytosol. RXN-11660, encoded by GLYMA.13G061400 or GLYMA.08G125600 or GLYMA.02G310200.
- UDP-alpha;-D-glucose + gentisate -> H+ + UDP + 2,5-dihydroxybenzoate 5-O-beta;-D-glucoside in the cytosol. RXN-11705, encoded by GLYMA.01G067100 or GLYMA.06G206700 or GLYMA.14G054400.
- UDP-alpha;-D-glucose + solasodine -> H+ + UDP + solasodine 3-O-beta;-D-glucopyranoside in the cytosol. RXN-12123, encoded by GLYMA.10G224000 or GLYMA.02G081000 or GLYMA.20G167900 or GLYMA.17G119100.
- UDP-alpha;-D-glucose + cholesterol -> H+ + UDP + cholesteryl-beta;-D-glucoside in the cytosol. RXN-12127, encoded by GLYMA.18G239800 or GLYMA.03G083100 or GLYMA.18G149700 or GLYMA.08G184700.
- UDP-alpha;-D-glucose + 4-tyrosol -> H+ + UDP + salidroside in the cytosol. RXN-12370, encoded by GLYMA.02G104600 or GLYMA.02G105000.
- UDP-alpha;-D-glucose + 2-deoxystreptamine -> H+ + UDP + 2'-deamino-2'-hydroxyparomamine in the cytosol. RXN-13121, encoded by GLYMA.13G339400.
- UDP-alpha;-D-glucose + daphnetin -> H+ + UDP + 3-O-beta;-D-glucosyl-daphnetin in the cytosol. flavonol 3-O-glucosyltransferase, encoded by GLYMA.09G082900 or GLYMA.02G309800.
- UDP-alpha;-D-glucose + steviol -> H+ + UDP + steviolmonoside in the cytosol. steviol UDP glucosyltransferase, encoded by GLYMA.14G198600 or GLYMA.18G057800.
- UDP-alpha;-D-glucose + steviolmonoside -> H+ + UDP + rubusoside in the cytosol. steviolmonoside 19-O-UDP glucosyltransferase, encoded by GLYMA.09G245900 or GLYMA.16G158100 or GLYMA.18G247000.
- UDP-alpha;-D-glucose + rubusoside -> H+ + UDP + stevioside in the cytosol. rubusoside 2'-O-UDP glucosyltransferase, no gene assigned.
- UDP-alpha;-D-glucose + stevioside -> H+ + UDP + rebaudioside A in the cytosol. stevioside 3'-O-UDP glucosyltransferase, no gene assigned.
- UDP-alpha;-D-glucose + steviolmonoside -> H+ + UDP + steviolbioside in the cytosol. steviolmonoside 2'-O-UDP glucosyltransferase, no gene assigned.
- UDP-alpha;-D-glucose + steviolbioside -> H+ + UDP + stevioside in the cytosol. steviolbioside 19-O-UDP glucosyltransferase, encoded by GLYMA.09G245900 or GLYMA.16G158100 or GLYMA.18G247000.
- UDP-alpha;-D-glucose + steviolbioside -> H+ + UDP + rebaudioside B in the cytosol. steviolbioside 3'-O-UDP glucosyltransferase, no gene assigned.
- UDP-alpha;-D-glucose + rebaudioside B -> H+ + UDP + rebaudioside A in the cytosol. bebaudioside B 19-O-UDP glucosyltransferase, encoded by GLYMA.09G245900 or GLYMA.16G158100 or GLYMA.18G247000.
- UDP-alpha;-D-glucose + steviol -> H+ + UDP + 19-O-beta;-glucopyranosyl-steviol in the cytosol. steviol 19-O-UDP glucosyltransferase, encoded by GLYMA.09G245900 or GLYMA.16G158100 or GLYMA.18G247000.
- UDP-alpha;-D-glucose + 19-O-beta;-glucopyranosyl-steviol -> H+ + UDP + rubusoside in the cytosol. 19-O-beta;-glucopyranosyl steviol 13-O-glucosyltransferase, encoded by GLYMA.14G198600 or GLYMA.18G057800.
- UDP-alpha;-D-glucose + curcumin 4'-O-beta;-D-gentiobioside -> H+ + UDP + curcumin 4'-O-beta;-D-gentiotrioside in the cytosol. curcumin 4'-O-beta;-D-gentiobioside 1,6-glucosyltransferase, no gene assigned.
- UDP-alpha;-D-glucose + curcumin 4'-O-beta;-D-gentiotrioside -> H+ + UDP + curcumin 4'-O-beta;-D-gentiotetraside in the cytosol. curcumin 4'-O-beta;-D-gentiotrioside 1,6-glucosyltransferase, no gene assigned.
- UDP-alpha;-D-glucose + quercetin 3-O-sophoroside -> H+ + UDP + quercetin 3-O-beta;-D-glucosyl-(1->2)-glucosyl-(1->2)-beta;-D-glucoside in the cytosol. quercetin 3-glycoside 2"-glucosyltransferase, no gene assigned.
- UDP-alpha;-D-glucose + 2,5,7-trihydroxyflavanone dibenzoylmethane tautomer -> 2 H+ + UDP + 8C-glucosyl-2,5,7-trihydroxyflavanone in the cytosol. 2,5,7-trihydroxyflavanone dibenzoylmethane tautomer 8C-glucosyltransferase, encoded by GLYMA.16G212000 or GLYMA.09G162400.
- H+ + 8C-glucosyl-2,5,7-trihydroxyflavanone -> H2O + 8C-hexosyl chrysin in the cytosol. 2,5,7-trihydroxyflavanone 8C-glucoside dehydratase, no gene assigned.
- UDP-alpha;-D-glucose + 2,5,7-trihydroxyflavanone dibenzoylmethane tautomer -> H+ + UDP + 6C-glucosyl-2,5,7-trihydroxyflavanone in the cytosol. 2,5,7-trihydroxyflavanone dibenzoylmethane tautomer 6C-glucosyltransferase, encoded by GLYMA.16G212000 or GLYMA.09G162400.
- 6C-glucosyl-2,5,7-trihydroxyflavanone -> H+ + H2O + 6C-hexosyl chrysin in the cytosol. 2,5,7-trihydroxyflavanone 6C-glucoside dehydratase, no gene assigned.
- UDP-alpha;-D-glucose + wogonin -> H+ + UDP + wogonin 7-O-beta;-D-glucoside in the cytosol. wogonin 7-O-glucosyltransferase, no gene assigned.
- UDP-alpha;-D-glucose + indolylmethylthiohydroximate -> UDP + indolylmethyl-desulfoglucosinolate in the cytosol. RXN-1442, encoded by GLYMA.01G036000 or GLYMA.02G029900.
- UDP-alpha;-D-glucose + 7-deoxyloganetin -> H+ + UDP + 7-deoxyloganin in the cytosol. RXN-15236, encoded by GLYMA.13G196400 or GLYMA.14G151500 or GLYMA.08G178300 or GLYMA.14G175400 or GLYMA.15G234700 or GLYMA.19G036100 or GLYMA.19G028000 or GLYMA.04G100500 or GLYMA.20G057500 or GLYMA.13G029500 or GLYMA.19G035800 or GLYMA.12G149400 or GLYMA.U025200 or GLYMA.14G175800 or GLYMA.13G051800 or GLYMA.14G175000 or GLYMA.04G188100 or GLYMA.15G054400 or GLYMA.19G038500 or GLYMA.18G265900 or GLYMA.06G241400 or GLYMA.19G036000 or GLYMA.08G244700 or GLYMA.18G266000 or GLYMA.14G198000 or GLYMA.06G102300 or GLYMA.01G033100 or GLYMA.15G051300 or GLYMA.13G029900 or GLYMA.15G054300 or GLYMA.13G090300 or GLYMA.15G054500 or GLYMA.08G178200 or GLYMA.14G175100 or GLYMA.02G194600 or GLYMA.13G058000 or GLYMA.03G091400 or GLYMA.08G243700.
- UDP-alpha;-D-glucose + (+)-secoisolariciresinol -> H+ + UDP + (+)-secoisolariciresinol monoglucoside in the cytosol. (+)-secoisolariciresinol glucosyltransferase, encoded by GLYMA.19G025100 or GLYMA.13G061500 or GLYMA.13G173900 or GLYMA.13G061600 or GLYMA.19G025200 or GLYMA.18G247100.
- UDP-alpha;-D-glucose + (+)-secoisolariciresinol monoglucoside -> H+ + UDP + (+)-secoisolariciresinol diglucoside in the cytosol. (+)-secoisolariciresinol monoglucoside glucosyltransferase, encoded by GLYMA.19G025100 or GLYMA.13G061500 or GLYMA.13G173900 or GLYMA.13G061600 or GLYMA.19G025200 or GLYMA.18G247100.
- UDP-alpha;-D-glucose + 4-methylthiobutylhydroximate -> H+ + UDP + 3-methylthiopropyl-desulfoglucosinolate in the cytosol. RXN-2208, encoded by GLYMA.01G036000 or GLYMA.02G029900.
- UDP-alpha;-D-glucose + trans-zeatin -> H+ + UDP + trans-zeatin-7-N-glucoside in the cytosol. RXN-4721, encoded by GLYMA.11G225600 or GLYMA.11G225500.
- UDP-alpha;-D-glucose + trans-zeatin -> H+ + UDP + trans-zeatin-9-N-glucoside in the cytosol. RXN-4722, encoded by GLYMA.11G225600 or GLYMA.11G225500.
- UDP-alpha;-D-glucose + trans-zeatin -> H+ + UDP + trans-zeatin-O-glucoside in the cytosol. RXN-4723, encoded by GLYMA.10G108400 or GLYMA.10G107900 or GLYMA.02G184200 or GLYMA.02G186000 or GLYMA.19G187200 or GLYMA.19G136700 or GLYMA.19G029300 or GLYMA.19G187600 or GLYMA.03G187000 or GLYMA.19G029500 or GLYMA.03G186900 or GLYMA.10G062200 or GLYMA.01G085400 or GLYMA.01G085700 or GLYMA.19G029700 or GLYMA.13G056600 or GLYMA.03G187500 or GLYMA.13G056800 or GLYMA.01G085800 or GLYMA.14G002500 or GLYMA.03G134500 or GLYMA.01G085600 or GLYMA.03G187700.
- UDP-alpha;-D-glucose + trans-zeatin-O-glucoside -> H+ + UDP + trans-zeatin-O-glucoside-7-N-glucoside in the cytosol. RXN-4736, encoded by GLYMA.11G225600 or GLYMA.11G225500.
- UDP-alpha;-D-glucose + dihydrozeatin -> H+ + UDP + dihydrozeatin-7-N-glucose in the cytosol. RXN-4724, no gene assigned.
- UDP-alpha;-D-glucose + dihydrozeatin -> H+ + UDP + dihydrozeatin-9-N-glucoside in the cytosol. RXN-4725, encoded by GLYMA.11G225600 or GLYMA.11G225500.
- UDP-alpha;-D-glucose + dihydrozeatin-9-N-glucoside -> H+ + UDP + dihydrozeatin-9-N-glucoside-O-glucoside in the cytosol. RXN-4737, encoded by GLYMA.19G187200 or GLYMA.19G029300 or GLYMA.19G187600 or GLYMA.03G187000 or GLYMA.19G029500 or GLYMA.03G186900 or GLYMA.10G062200 or GLYMA.01G085400 or GLYMA.01G085700 or GLYMA.19G029700 or GLYMA.13G056600 or GLYMA.03G187500 or GLYMA.13G056800 or GLYMA.01G085800 or GLYMA.14G002500 or GLYMA.01G085600 or GLYMA.03G187700.
- UDP-alpha;-D-glucose + dihydrozeatin -> H+ + UDP + dihydrozeatin-O-glucoside in the cytosol. RXN-4726, encoded by GLYMA.19G187200 or GLYMA.19G029300 or GLYMA.19G187600 or GLYMA.03G187000 or GLYMA.19G029500 or GLYMA.03G186900 or GLYMA.10G062200 or GLYMA.01G085400 or GLYMA.01G085700 or GLYMA.19G029700 or GLYMA.13G056600 or GLYMA.03G187500 or GLYMA.13G056800 or GLYMA.01G085800 or GLYMA.14G002500 or GLYMA.01G085600 or GLYMA.03G187700.
- UDP-alpha;-D-glucose + N6-dimethylallyladenine -> H+ + UDP + isopentenyladenine-7-N-glucoside in the cytosol. RXN-4727, encoded by GLYMA.11G225600 or GLYMA.11G225500.
- UDP-alpha;-D-glucose + N6-dimethylallyladenine -> H+ + UDP + isopentenyladenine-9-N-glucoside in the cytosol. RXN-4728, encoded by GLYMA.11G225600 or GLYMA.11G225500.
- UDP-alpha;-D-glucose + benzyladenine -> H+ + UDP + benzyladenine-7-N-glucoside in the cytosol. RXN-4729, encoded by GLYMA.11G225600 or GLYMA.11G225500.
- UDP-alpha;-D-glucose + benzyladenine -> H+ + UDP + benzyladenine-9-N-glucoside in the cytosol. RXN-4730, encoded by GLYMA.11G225600 or GLYMA.11G225500.
- UDP-alpha;-D-glucose + kinetin -> H+ + UDP + kinetin-7-N-glucoside in the cytosol. RXN-4731, encoded by GLYMA.11G225600 or GLYMA.11G225500.
- UDP-alpha;-D-glucose + kinetin -> H+ + UDP + kinetin-9-N-glucoside in the cytosol. RXN-4732, encoded by GLYMA.11G225600 or GLYMA.11G225500.
- UDP-alpha;-D-glucose + cis-zeatin -> H+ + UDP + cis-zeatin-7-N-glucoside in the cytosol. RXN-4733, encoded by GLYMA.11G225600 or GLYMA.11G225500.
- UDP-alpha;-D-glucose + cis-zeatin -> H+ + UDP + cis-zeatin-9-N-glucoside in the cytosol. RXN-4734, encoded by GLYMA.11G225600 or GLYMA.11G225500.
- UDP-alpha;-D-glucose + cis-zeatin -> H+ + UDP + cis-zeatin-O-glucoside in the cytosol. RXN-4735, encoded by GLYMA.19G187400 or GLYMA.18G274400 or GLYMA.03G187200 or GLYMA.19G187700 or GLYMA.10G062600 or GLYMA.19G187000 or GLYMA.03G187400 or GLYMA.19G187500 or GLYMA.19G187100 or GLYMA.10G062300 or GLYMA.19G187200 or GLYMA.16G073900 or GLYMA.19G029300 or GLYMA.19G187600 or GLYMA.03G187000 or GLYMA.19G029500 or GLYMA.03G186900 or GLYMA.10G062200 or GLYMA.01G085400 or GLYMA.01G085700 or GLYMA.19G029700 or GLYMA.13G056600 or GLYMA.03G187500 or GLYMA.13G056800 or GLYMA.01G085800 or GLYMA.14G002500 or GLYMA.01G085600 or GLYMA.03G187700.
- alpha;-D-glucose 1-phosphate <-> beta;-D-glucose 1-phosphate in the cytosol. RXN-10639, no gene assigned.
- beta;-D-glucose 1-phosphate -> beta;-D-glucose 6-phosphate in the cytosol. BETA-PHOSPHOGLUCOMUTASE-RXN, no gene assigned.
- alpha;-D-glucose 1-phosphate <-> D-glucopyranose 6-phosphate in the cytosol. RXN66-532, encoded by GLYMA.03G042000 or GLYMA.05G237000 or GLYMA.08G044100 or GLYMA.20G018000 or GLYMA.10G210700 or GLYMA.20G179900 or GLYMA.03G046100 or GLYMA.10G241000 or GLYMA.20G153600.
- D-glucopyranose 6-phosphate -> 1D-myo-inositol 3-monophosphate in the cytosol. MYO-INOSITOL-1-PHOSPHATE-SYNTHASE-RXN, encoded by GLYMA.18G018600 or GLYMA.05G180600 or GLYMA.08G138200 or GLYMA.11G238800.
- D-glucopyranose 6-phosphate -> beta;-D-fructofuranose 6-phosphate in the cytosol. RXN-13720, encoded by GLYMA.06G093100 or GLYMA.04G032600 or GLYMA.02G212600 or GLYMA.04G092400 or GLYMA.14G180500 or GLYMA.19G017200 or GLYMA.06G094300 or GLYMA.06G032500.
- H+ + UTP + alpha;-D-galactose 1-phosphate -> UDP-alpha;-D-galactose + diphosphate in the cytosol. UTPHEXPURIDYLYLTRANS-RXN, encoded by GLYMA.16G153300 or GLYMA.06G118100 or GLYMA.04G245100.
- UDP-alpha;-D-glucose + cyanidin -> UDP + cyanidin-3-O-beta;-D-glucoside in the cytosol. RXN1F-775, no gene assigned.
- UDP-alpha;-D-xylose + cyanidin-3-O-beta;-D-glucoside -> UDP + cyanidin 3-O-[2"-O-(xylosyl) glucoside in the cytosol. cyanidin 3-O-glucoside 2-O"-xylosyltransferase, encoded by GLYMA.06G235000.
- UDP-alpha;-D-glucose + cyanidin-3-O-beta;-D-glucoside -> H+ + UDP + cyanidin 3,5-di-O-beta;-D-glucoside in the cytosol. RXN-8169, no gene assigned.
- UDP-alpha;-D-glucose + cyanidin-3-O-beta;-D-glucoside -> H+ + UDP + cyanidin 3-O-sophoroside in the cytosol. RXN-8176, encoded by GLYMA.12G131900 or GLYMA.12G132500 or GLYMA.13G289100 or GLYMA.13G289200 or GLYMA.12G120200 or GLYMA.12G212700 or GLYMA.18G085800 or GLYMA.12G212600 or GLYMA.13G254700 or GLYMA.06G285700 or GLYMA.13G289000 or GLYMA.08G332500.
- H+ + 2 NADPH + 2 oxygen + (+)-dihydrokaempferol -> 2 NADP+ + 2 H2O + dihydromyricetin in the cytosol. (+)-dihydrokaempferol 3',5'-hydroxylase, no gene assigned.
- NADP+ + (S)-malate -> NADPH + CO2 + pyruvate in the cytosol. MALIC-NADP-RXN, encoded by GLYMA.18G124100 or GLYMA.05G227400 or GLYMA.01G008500 or GLYMA.08G201200 or GLYMA.08G034300 or GLYMA.16G077800 or GLYMA.04G086300 or GLYMA.13G354900 or GLYMA.06G087800 or GLYMA.15G204400 or GLYMA.07G015700 or GLYMA.18G261800 or GLYMA.15G241700 or GLYMA.15G019300.
- (S)-malate + UDP-N-acetyl-alpha;-D-glucosamine -> H+ + UDP + malyl-N-acetyl-D-glucosamine in the cytosol. RXN8J2-1, encoded by GLYMA.08G207600 or GLYMA.15G013400 or GLYMA.13G360500 or GLYMA.16G106900 or GLYMA.07G034500.
- NAD + (S)-malate -> H+ + NADH + Oxaloacetate in the cytosol. RXN_13408_c, encoded by GLYMA.08G063800 or GLYMA.11G043900 or GLYMA.07G185400 or GLYMA.17G100600 or GLYMA.05G026300.
- H+ + homogentisate + phytyl diphosphate -> CO2 + diphosphate + 2-methyl-6-phytyl-1,4-benzoquinol in the cytosol. RXN-2541, encoded by GLYMA.13G097800 or GLYMA.17G061900.
- 2-methyl-6-phytyl-1,4-benzoquinol -> delta;-tocopherol in the cytosol. RXN-2561, encoded by GLYMA.04G082500 or GLYMA.06G084100 or GLYMA.04G082300.
- H+ + all-trans-nonaprenyl diphosphate + homogentisate -> CO2 + diphosphate + 2-methyl-6-all-trans-nonaprenyl-1,4-benzoquinol in the cytosol. RXN-2761, encoded by GLYMA.02G168000 or GLYMA.09G103500 or GLYMA.03G206500 or GLYMA.18G141100 or GLYMA.19G204100 or GLYMA.02G168400.
- H+ + H2O + (S)-1-pyrroline-5-carboxylate <-> L-GLUTAMATE GAMMA-SEMIALDEHYDE c in the cytosol. SPONTPRO-RXN, no gene assigned.
- NAD + H2O + L-saccharopine -> H+ + NADH + L-glutamate + (S)-2-amino-6-oxohexanoate in the cytosol. 1.5.1.9-RXN, encoded by GLYMA.13G115500 or GLYMA.17G044300.
- NAD + H2O + (S)-2-amino-6-oxohexanoate -> 2 H+ + NADH + CPD-468_c in the cytosol. ALLYSINE_DEHYDROG_RXN_c, no gene assigned.
- (S)-2-amino-6-oxohexanoate <-> H+ + H2O + (S)-2,3,4,5-tetrahydropiperidine-2-carboxylate in the cytosol. RXN-8173, no gene assigned.
- H2O + ATP + UTP + L-glutamine -> 2 H+ + L-glutamate + phosphate + ADP + CTP in the cytosol. CTPSYN-RXN, encoded by GLYMA.15G266600 or GLYMA.02G014200 or GLYMA.15G217500 or GLYMA.16G096500 or GLYMA.08G232600 or GLYMA.08G161000 or GLYMA.10G014900 or GLYMA.08G264800.
- H+ + phosphoryl-ethanolamine + CTP -> diphosphate + CDP-ethanolamine in the cytosol. 2.7.7.14-RXN, encoded by GLYMA.18G220000 or GLYMA.09G270100 or GLYMA.08G028200 or GLYMA.05G221700.
- ATP + CDP <-> ADP + CTP in the cytosol. CDPKIN-RXN, encoded by GLYMA.05G045200 or GLYMA.07G115900 or GLYMA.03G109500 or GLYMA.17G127400.
- CTP + a dolichol -> H+ + CDP + a dolichyl phosphate in the cytosol. DOLICHOL-KINASE-RXN, encoded by GLYMA.12G177300 or GLYMA.13G323400.
- ATP + CMP <-> ADP + CDP in the cytosol. Deoxycytidylate kinase, encoded by GLYMA.03G102700 or GLYMA.07G121000.
- H2O + CDP -> H+ + phosphate + CMP in the cytosol. RXN-12198, no gene assigned.
- CTP + (2E,6E)-farnesol -> H+ + CDP + 2-trans,-6-trans-farnesyl monophosphate in the cytosol. RXN-11625, encoded by GLYMA.18G059900.
- CTP + 2-trans,-6-trans-farnesyl monophosphate -> (2E,6E)-farnesyl diphosphate + CDP in the cytosol. RXN-11626, no gene assigned.
- (2E,6E)-farnesyl diphosphate -> diphosphate + (+)-germacrene A in the cytosol. RXN-11527, no gene assigned.
- H+ + NADPH + oxygen + (+)-germacrene A -> NADP+ + H2O + germacra-1(10),4,11(13)-trien-12-ol in the cytosol. RXN-8962, encoded by GLYMA.07G089800.
- 2 NADP+ + H2O + germacra-1(10),4,11(13)-trien-12-ol -> 3 H+ + 2 NADPH + germacra-1(10),4,11(13)-trien-12-oate in the cytosol. RXN-12449, encoded by GLYMA.07G089800.
- H+ + NADPH + oxygen + germacra-1(10),4,11(13)-trien-12-oate -> NADP+ + H2O + 6alpha;-hydroxy-germacra-1(10),4,11(13)-trien-12-oate in the cytosol. germacrene A acid 6-hydroxylase, encoded by GLYMA.17G125300 or GLYMA.09G186000 or GLYMA.07G089900 or GLYMA.05G042800 or GLYMA.03G031300 or GLYMA.08G040600.
- H+ + 6alpha;-hydroxy-germacra-1(10),4,11(13)-trien-12-oate -> H2O + (+)-costunolide in the cytosol. RXN-15459, no gene assigned.
- H+ + NADPH + oxygen + (+)-costunolide -> NADP+ + H2O + parthenolide in the cytosol. parthenolide synthase, no gene assigned.
- H+ + NADPH + oxygen + parthenolide -> NADP+ + H2O + 3beta;-hydroxyparthenolide in the cytosol. parthenolide 3-hydroxylase, encoded by GLYMA.07G194400 or GLYMA.07G194300 or GLYMA.16G195600 or GLYMA.09G142200 or GLYMA.09G142900 or GLYMA.09G260900 or GLYMA.16G195500 or GLYMA.13G181900 or GLYMA.09G142500.
- H+ + NADPH + oxygen + (+)-costunolide -> NADP+ + H2O + 3beta;-hydroxycostunolide in the cytosol. costunolide 3-hydroxylase, encoded by GLYMA.07G194400 or GLYMA.07G194300 or GLYMA.16G195600 or GLYMA.09G142200 or GLYMA.09G142900 or GLYMA.09G260900 or GLYMA.16G195500 or GLYMA.13G181900 or GLYMA.09G142500.
- H+ + NADPH + oxygen + germacra-1(10),4,11(13)-trien-12-oate -> NADP+ + H2O + 8beta;-hydroxy-germacra-1(10),4,11(13)-trien-12-oate in the cytosol. germacrene A acid 8-hydroxylase, no gene assigned.
- 2 H+ + NADPH + oxygen + germacra-1(10),4,11(13)-trien-12-oate -> NADP+ + 2 H2O + (+)-costunolide in the cytosol. RXN-8971, encoded by GLYMA.17G125300 or GLYMA.09G186000 or GLYMA.06G176100 or GLYMA.04G110400 or GLYMA.07G089900 or GLYMA.05G042800 or GLYMA.09G142300 or GLYMA.05G042500 or GLYMA.17G125400 or GLYMA.05G042600 or GLYMA.06G176200 or GLYMA.03G031300 or GLYMA.08G040600.
- NADP+ + germacra-1(10),4,11(13)-trien-12-ol -> H+ + NADPH + germacra-1(10),4,11(13)-trien-12-al in the cytosol. germacrene A alcohol dehydrogenase, encoded by GLYMA.07G089800.
- NADP+ + H2O + germacra-1(10),4,11(13)-trien-12-al -> 2 H+ + NADPH + germacra-1(10),4,11(13)-trien-12-oate in the cytosol. germacrene A alcohol dehydrogenase, encoded by GLYMA.07G089800.
- H2O + (2E,6E)-farnesyl diphosphate -> diphosphate + (3R,6E)-nerolidol in the cytosol. RXN-11575, no gene assigned.
- H+ + NADPH + oxygen + (3R,6E)-nerolidol -> NADP+ + 2 H2O + (3E)-4,8-dimethylnona-1,3,7-triene + but-1-en-3-one in the cytosol. RXN-8619, no gene assigned.
- H+ + NADPH + but-1-en-3-one -> NADP+ + butan-2-one in the cytosol. RXN-12293, no gene assigned.
- H+ + NADPH + 2 (2E,6E)-farnesyl diphosphate -> NADP+ + 2 diphosphate + squalene in the cytosol. RXN-13162, encoded by GLYMA.05G113900 or GLYMA.11G112000 or GLYMA.12G038200.
- NAD + diphosphate + squalene -> H+ + NADH + presqualene diphosphate in the cytosol. squalene synthase, encoded by GLYMA.05G113900 or GLYMA.11G112000 or GLYMA.12G038200.
- H+ + NADPH + oxygen + squalene -> NADP+ + H2O + (3S)-2,3-epoxy-2,3-dihydrosqualene in the cytosol. SQUALENE-MONOOXYGENASE-RXN, encoded by GLYMA.14G090400 or GLYMA.U038300 or GLYMA.15G061800 or GLYMA.13G253100 or GLYMA.04G048300 or GLYMA.04G048200 or GLYMA.07G185500 or GLYMA.04G048500 or GLYMA.06G049500 or GLYMA.08G063700 or GLYMA.18G118100.
- (3S)-2,3-epoxy-2,3-dihydrosqualene <-> cycloartenol in the cytosol. CYCLOARTENOL-SYNTHASE-RXN, encoded by GLYMA.01G001500 or GLYMA.15G223600 or GLYMA.01G001300.
- (3S)-2,3-epoxy-2,3-dihydrosqualene <-> lupeol in the cytosol. lupeol synthase, encoded by GLYMA.08G027000 or GLYMA.20G192700.
- H+ + NADPH + oxygen + lupeol -> NADP+ + H2O + betulin in the cytosol. lupeol 28-monooxygenase, encoded by GLYMA.05G170400 or GLYMA.05G166900 or GLYMA.08G026900 or GLYMA.08G243600 or GLYMA.05G220500 or GLYMA.08G128600.
- H+ + NADPH + oxygen + betulin -> NADP+ + 2 H2O + betulinic aldehyde in the cytosol. betulin dehydrogenase, encoded by GLYMA.05G170400 or GLYMA.05G166900 or GLYMA.08G026900 or GLYMA.08G243600 or GLYMA.05G220500 or GLYMA.08G128600.
- H+ + NADPH + oxygen + betulinic aldehyde -> NADP+ + H2O + betulinate in the cytosol. betulinic aldehyde 28-monooxygenase, encoded by GLYMA.05G170400 or GLYMA.05G166900 or GLYMA.08G026900 or GLYMA.08G243600 or GLYMA.05G220500 or GLYMA.08G128600.
- 3 H+ + 3 NADPH + 3 oxygen + lupeol -> 3 NADP+ + 4 H2O + betulinate in the cytosol. lupeol 28-oxidase, encoded by GLYMA.08G026900 or GLYMA.08G243600 or GLYMA.05G220500 or GLYMA.08G128600.
- (3S)-2,3-epoxy-2,3-dihydrosqualene <-> beta;-amyrin in the cytosol. RXN-7570, encoded by GLYMA.07G001300 or GLYMA.15G101800 or GLYMA.08G225800 or GLYMA.03G121500 or GLYMA.03G121300 or GLYMA.15G065600 or GLYMA.03G121600 or GLYMA.09G109500.
- 2 H+ + 2 NADPH + 2 oxygen + beta;-amyrin -> 2 NADP+ + 3 H2O + 11-oxo-beta;-amyrin in the cytosol. RXN-12680, encoded by GLYMA.01G199800.
- H+ + NADPH + oxygen + 11-oxo-beta;-amyrin -> NADP+ + H2O + 30-hydroxy-11-oxo-beta;-amyrin in the cytosol. 11-oxo-beta;-amyrin 30-monooxygenase, encoded by GLYMA.13G261700 or GLYMA.15G243300 or GLYMA.13G261800 or GLYMA.15G244300 or GLYMA.15G243400 or GLYMA.13G262000 or GLYMA.15G245100 or GLYMA.06G227400 or GLYMA.03G226800 or GLYMA.08G238100 or GLYMA.06G227300 or GLYMA.06G238500 or GLYMA.13G277100 or GLYMA.13G262100 or GLYMA.15G245000 or GLYMA.15G245300 or GLYMA.15G244200 or GLYMA.15G243200 or GLYMA.09G102200.
- H+ + NADPH + oxygen + 30-hydroxy-11-oxo-beta;-amyrin -> NADP+ + 2 H2O + glycyrrhetaldehyde in the cytosol. 30-hydroxy-11-oxo-beta;-amyrin dehydrogenase, encoded by GLYMA.13G261700 or GLYMA.15G243300 or GLYMA.13G261800 or GLYMA.15G244300 or GLYMA.15G243400 or GLYMA.13G262000 or GLYMA.15G245100 or GLYMA.06G227400 or GLYMA.03G226800 or GLYMA.08G238100 or GLYMA.06G227300 or GLYMA.06G238500 or GLYMA.13G277100 or GLYMA.13G262100 or GLYMA.15G245000 or GLYMA.15G245300 or GLYMA.15G244200 or GLYMA.15G243200 or GLYMA.09G102200.
- NADPH + oxygen + glycyrrhetaldehyde -> NADP+ + H2O + glycyrrhetinate in the cytosol. glycyrrhetaldehyde 30-monooxygenase, encoded by GLYMA.13G261700 or GLYMA.15G243300 or GLYMA.13G261800 or GLYMA.15G244300 or GLYMA.15G243400 or GLYMA.13G262000 or GLYMA.15G245100 or GLYMA.06G227400 or GLYMA.03G226800 or GLYMA.08G238100 or GLYMA.06G227300 or GLYMA.06G238500 or GLYMA.13G277100 or GLYMA.13G262100 or GLYMA.15G245000 or GLYMA.15G245300 or GLYMA.15G244200 or GLYMA.15G243200 or GLYMA.09G102200.
- 2 H+ + 3 NADPH + 3 oxygen + 11-oxo-beta;-amyrin -> 3 NADP+ + 4 H2O + glycyrrhetinate in the cytosol. 11-oxo-beta;-amyrin 30-oxidase, encoded by GLYMA.13G261700 or GLYMA.15G243300 or GLYMA.13G261800 or GLYMA.15G244300 or GLYMA.15G243400 or GLYMA.13G262000 or GLYMA.15G245100 or GLYMA.06G227400 or GLYMA.03G226800 or GLYMA.08G238100 or GLYMA.06G227300 or GLYMA.06G238500 or GLYMA.13G277100 or GLYMA.13G262100 or GLYMA.15G245000 or GLYMA.15G245300 or GLYMA.15G244200 or GLYMA.15G243200 or GLYMA.09G102200.
- H+ + NADPH + oxygen + beta;-amyrin -> NADP+ + H2O + 11alpha;-hydroxy-beta;-amyrin in the cytosol. beta;-amyrin monooxygenase, encoded by GLYMA.01G199800.
- H+ + NADPH + oxygen + 11alpha;-hydroxy-beta;-amyrin -> NADP+ + 2 H2O + 11-oxo-beta;-amyrin in the cytosol. 11alpha;-hydroxy-beta;-amyrin dehydrogenase, encoded by GLYMA.01G199800.
- H+ + NADPH + oxygen + beta;-amyrin -> NADP+ + H2O + erythrodiol in the cytosol. beta;-amyrin 28-monooxygenase, encoded by GLYMA.05G170400 or GLYMA.08G125000 or GLYMA.08G125100 or GLYMA.05G166900 or GLYMA.08G026900 or GLYMA.08G243600 or GLYMA.05G220500 or GLYMA.08G128600 or GLYMA.18G265600.
- H+ + NADPH + oxygen + erythrodiol -> NADP+ + 2 H2O + oleanolic aldehyde in the cytosol. erythrodiol dehydrogenase, encoded by GLYMA.05G170400 or GLYMA.08G125000 or GLYMA.08G125100 or GLYMA.05G166900 or GLYMA.08G026900 or GLYMA.08G243600 or GLYMA.05G220500 or GLYMA.08G128600 or GLYMA.18G265600.
- NADPH + oxygen + oleanolic aldehyde -> NADP+ + H2O + oleanolate in the cytosol. oleanolic aldehyde 28-monooxygenase, encoded by GLYMA.05G170400 or GLYMA.08G125000 or GLYMA.08G125100 or GLYMA.05G166900 or GLYMA.08G026900 or GLYMA.08G243600 or GLYMA.05G220500 or GLYMA.08G128600 or GLYMA.18G265600.
- 2 H+ + 3 NADPH + 3 oxygen + beta;-amyrin -> 3 NADP+ + 4 H2O + oleanolate in the cytosol. beta;-amyrin 28-oxidase, encoded by GLYMA.05G170400 or GLYMA.08G125000 or GLYMA.08G125100 or GLYMA.05G166900 or GLYMA.08G026900 or GLYMA.08G243600 or GLYMA.05G220500 or GLYMA.08G128600 or GLYMA.18G265600.